# Cardiolipin Biosynthesis CL(8:0/11:0/15:0/17:0) (SMP0304588)

Organism: Mus musculus
Category: Metabolite Pathway / Metabolic

## Summary
Cardiolipin (CL) is an important component of the inner mitochondrial membrane where it constitutes about 20% of the total lipid composition. It is essential for the optimal function of numerous enzymes that are involved in mitochondrial energy metabolism (Wikipedia). Cardiolipin biosynthesis occurs mainly in the mitochondria, but there also exists an alternative synthesis route for CDP-diacylglycerol that takes place in the endoplasmic reticulum. This second route may supplement this pathway. All membrane-localized enzymes are coloured dark green in the image. First, dihydroxyacetone phosphate (or glycerone phosphate) from glycolysis is used by the cytosolic enzyme glycerol-3-phosphate dehydrogenase [NAD(+)] to synthesize sn-glycerol 3-phosphate. Second, the mitochondrial outer membrane enzyme glycerol-3-phosphate acyltransferase esterifies an acyl-group to the sn-1 position of sn-glycerol 3-phosphate to form 1-acyl-sn-glycerol 3-phosphate (lysophosphatidic acid or LPA). Third, the enzyme 1-acyl-sn-glycerol-3-phosphate acyltransferase converts LPA into phosphatidic acid (PA or 1,2-diacyl-sn-glycerol 3-phosphate) by esterifying an acyl-group to the sn-2 position of the glycerol backbone. PA is then transferred to the inner mitochondrial membrane to continue cardiolipin synthesis. Fourth, magnesium-dependent phosphatidate cytidylyltransferase catalyzes the conversion of PA into CDP-diacylglycerol. Fifth, CDP-diacylglycerol--glycerol-3-phosphate 3-phosphatidyltransferase synthesizes phosphatidylglycerophosphate (PGP). Sixth, phosphatidylglycerophosphatase and protein-tyrosine phosphatase dephosphorylates PGP to form phosphatidylglycerol (PG). Last, cardiolipin synthase catalyzes the synthesis of cardiolipin by transferring a phosphatidyl group from a second CDP-diacylglycerol to PG. It requires a divalent metal cation cofactor.

## References
PMID 3027100, PMID 3755721, PMID 3015943, PMID 1721057, PMID 16682971, PMID 16141072